Nitrogen metabolism in Shigella flexneri 4343 70
Subsystem of AGORA2 Shigella flexneri 4343 70, a genome-scale metabolic model of Shigella flexneri 4343 70, version 2.01. It holds 3 reactions and 2 genes.

- NADH + 2 Nitric oxide + 2 O2 -> H+ + NAD+ + 2 Nitrate in the cytosol. nitric oxide dioxygenase (EC 1.14.12.17), encoded by 766160.3.2722_88.peg. MetaNetX MNXR3849.
- NADPH + 2 Nitric oxide + 2 O2 -> H+ + NADP+ + 2 Nitrate in the cytosol. nitric oxide dioxygenase (EC 1.14.12.17), encoded by 766160.3.2722_88.peg. MetaNetX MNXR3850.
- H2O + 2 H+ + (-)-Ureidoglycolate -> CO2 + glyoxylate + 2 Ammonium in the cytosol. Ureidoglycolate hydrolase (EC 3.5.3.19), encoded by SF434370_RS16285. MetaNetX MNXR84388.